Biofilm formation - Pseudomonas aeruginosa - Pseudomonas sp. RU47
KEGG pathway psru02025
Organism: Pseudomonas sp. RU47 (Prokaryotes > Bacteria > other Gammaproteobacteria > Pseudomonas)
Derived from the reference map by orthology, which does not show that the pathway is active here.
Only part of this genome's gene assignments is listed here.
Class: Cellular Processes > Cellular community - prokaryotes

Interactions and regulation (reference wiring, genes placed by orthology)
Key: -> activation, -| inhibition, => induced expression, =| repressed expression, --- binding, -+- dissociation, ..> indirect effect, -/- lost interaction, ... state change.
CCX46_00950 [crp]/CCX46_07145 [crp]/CCX46_27075 [crp] =| CCX46_07865 [flrA]
flgM -| fliA
csrA =| clpV; CCX46_29920 [algA]
3',5'-Cyclic diGMP -| CCX46_07865 [flrA]
3',5'-Cyclic diGMP is linked to CCX46_02545 [fimW] (relation type not given)
CCX46_07865 [flrA] =| CCX46_29920 [algA]

Genes
flgM (CCX46_22425): negative regulator of flagellin synthesis FlgM [K02398]
fliA (CCX46_08015): (GenBank) RNA polymerase sigma factor FliA [K02405]
csrA (CCX46_10180): carbon storage regulator [K03563]
csrA (CCX46_21410): carbon storage regulator [K03563]
csrA (CCX46_22550): carbon storage regulator [K03563]
CCX46_00950: Crp/Fnr family transcriptional regulator [K10914]
CCX46_07145: cyclic nucleotide-binding protein [K10914]
CCX46_27075: transcriptional regulator Crp [K10914]
CCX46_07865: sigma-54-dependent Fis family transcriptional regulator [K10941]
clpV (CCX46_11295): type VI secretion system protein VasG [K11907]
clpV (CCX46_29445): type VI secretion system protein VasG [K11907]
CCX46_29920: mannose-1-phosphate guanylyltransferase/mannose-6-phosphate isomerase [K16011; EC 2.7.7.13, 5.3.1.8]
CCX46_02545: molecular chaperone [K23127]
